A KEGG organism pathway
Organism: Arsenophonus endosymbiont of Aleurodicus dispersus (Prokaryotes > Bacteria > Enterobacteria > Arsenophonus)
The steps and any description are KEGG's general ones. This genome's genes are matched to them by orthology.
Only part of this genome's gene assignments is listed here.

[Reaction sequence 1 (genes listed for only part of it)]
1) UMP <=> UDP. ATP + UMP <=> ADP + UDP (R00158, EC 2.7.4.22). Catalysed by uridylate kinase: pyrH (ARADI_0142).
2) UDP <=> UTP. Reaction R00156.
3) UTP => CTP. ATP + UTP + Ammonia <=> ADP + Orthophosphate + CTP (R00571, EC 6.3.4.2). Catalysed by CTP synthase: pyrG (ARADI_0164). Alternatively: ATP + UTP + L-Glutamine + H2O <=> ADP + Orthophosphate + CTP + L-Glutamate (R00573, EC 6.3.4.2). Catalysed by CTP synthase: pyrG.
4) CTP <=> CDP. Reaction R00570.

[Reaction sequence 2 (genes listed for only part of it)]
1) IMP => N6-(1,2-Dicarboxyethyl)-AMP. GTP + IMP + L-Aspartate <=> GDP + Orthophosphate + N6-(1,2-Dicarboxyethyl)-AMP (R01135, EC 6.3.4.4). Catalysed by adenylosuccinate synthase: purA (ARADI_0482).
2) N6-(1,2-Dicarboxyethyl)-AMP => AMP. Reaction R01083.
3) AMP <=> ADP. ATP + AMP <=> 2 ADP (R00127, EC 2.7.4.3). Catalysed by adenylate kinase: adk (ARADI_0705).
4) ADP <=> ATP. Reaction R00331.

[Further reactions]
- dTMP => dTDP. ATP + dTMP <=> ADP + dTDP (R02094, EC 2.7.4.9). Catalysed by dTMP kinase: tmk (ARADI_0574).
- GMP <=> GDP. ATP + GMP <=> ADP + GDP (R00332, EC 2.7.4.8). Catalysed by guanylate kinase: gmk (ARADI_0194).
- dGMP <=> dGDP. ATP + dGMP <=> ADP + dGDP (R02090, EC 2.7.4.8). Catalysed by guanylate kinase: gmk.
- Uracil => UMP. UMP + Diphosphate <=> Uracil + 5-Phospho-alpha-D-ribose 1-diphosphate (R00966, EC 2.4.2.9). Catalysed by uracil phosphoribosyltransferase: upp (ARADI_0326).
- CMP <=> CDP. ATP + CMP <=> ADP + CDP (R00512, EC 2.7.4.25). Catalysed by CMP/dCMP kinase: cmk (ARADI_0364).
- dUMP => dUDP. ATP + dUMP <=> ADP + dUDP (R02098, EC 2.7.4.9). Catalysed by dTMP kinase: tmk.
- dCMP <=> dCDP. ATP + dCMP <=> ADP + dCDP (R01665, EC 2.7.4.25). Catalysed by CMP/dCMP kinase: cmk.
- dAMP <=> dADP. ATP + dAMP <=> ADP + dADP (R01547, EC 2.7.4.3). Catalysed by adenylate kinase: adk.

This pathway is Nucleotide metabolism - Arsenophonus endosymbiont of Aleurodicus dispersus.
KEGG pathway aen01232
Class: Pathway map
